Cardiolipin Biosynthesis CL(18:0/18:1(11Z)/18:2(9Z,12Z)/18:1(9Z)) (SMP0078330, PW079346)

Organism: Bos taurus
Category: Metabolic

Summary:
Cardiolipin (CL) is an important component of the inner mitochondrial membrane where it constitutes about 20% of the total lipid composition. It is essential for the optimal function of numerous enzymes that are involved in mitochondrial energy metabolism. (Wikipedia) Cardiolipin biosynthesis occurs mainly in the mitochondria, but there also exists an alternative synthesis route for CDP-diacylglycerol that takes place in the endoplasmic reticulum. This second route may supplement this pathway. All membrane-localized enzymes are coloured dark green in the image. First, dihydroxyacetone phosphate (or glycerone phosphate) from glycolysis is used by the cytosolic enzyme glycerol-3-phosphate dehydrogenase [NAD(+)] to synthesize sn-glycerol 3-phosphate. Second, the mitochondrial outer membrane enzyme glycerol-3-phosphate acyltransferase esterifies an acyl-group to the sn-1 position of sn-glycerol 3-phosphate to form 1-acyl-sn-glycerol 3-phosphate (lysophosphatidic acid or LPA). Third, the enzyme 1-acyl-sn-glycerol-3-phosphate acyltransferase converts LPA into phosphatidic acid (PA or 1,2-diacyl-sn-glycerol 3-phosphate) by esterifying an acyl-group to the sn-2 position of the glycerol backbone. PA is then transferred to the inner mitochondrial membrane to continue cardiolipin synthesis. Fourth, magnesium-dependent phosphatidate cytidylyltransferase catalyzes the conversion of PA into CDP-diacylglycerol. Fifth, CDP-diacylglycerol--glycerol-3-phosphate 3-phosphatidyltransferase synthesizes phosphatidylglycerophosphate (PGP). Sixth, phosphatidylglycerophosphatase and protein-tyrosine phosphatase dephosphorylates PGP to form phosphatidylglycerol (PG). Last, cardiolipin synthase catalyzes the synthesis of cardiolipin by transferring a phosphatidyl group from a second CDP-diacylglycerol to PG. It requires a divalent metal cation cofactor.

Proteins:
Glycerol-3-phosphate dehydrogenase [NAD(+)], cytoplasmic (GPD1, Q5EA88); Phosphatidate cytidylyltransferase 2 (CDS2, A0JNC1); Dihydroxyacetone phosphate acyltransferase (GNPAT, A4IF87); CDP-diacylglycerol--glycerol-3-phosphate 3-phosphatidyltransferase, mitochondrial (PGS1, Q2KJ28); CRLS1 protein (CRLS1, A5PJS7); Protein tyrosine phosphatase, mitochondrial 1 (PTPMT1, Q2NKZ7); 1-acyl-sn-glycerol-3-phosphate acyltransferase delta (AGPAT4, Q5E9R2)

Metabolites:
CDP-DG(18:0/18:1(11Z)); CDP-DG(18:2(9Z,12Z)/18:1(9Z)); CL(18:0/18:1(11Z)/18:2(9Z,12Z)/18:1(9Z)); Coenzyme A; Cytidine monophosphate; Cytidine triphosphate; Dihydroxyacetone phosphate; Glycerol 3-phosphate; Hydrogen Ion; LPA(18:0/0:0); NAD; NADH; PA(18:0/18:1(11Z)); PG(18:0/18:1(11Z)); PGP(18:0/18:1(11Z)); Phosphate; Pyrophosphate; Stearoyl-CoA; Water; cis-Vaccenoyl-CoA

Steps:
1. NADH + Dihydroxyacetone phosphate + Hydrogen Ion => NAD + Glycerol 3-phosphate; catalysed by Glycerol-3-phosphate dehydrogenase [NAD(+)], cytoplasmic (GPD1)
2. Stearoyl-CoA + Glycerol 3-phosphate => Coenzyme A + LPA(18:0/0:0); catalysed by Dihydroxyacetone phosphate acyltransferase (GNPAT)
3. LPA(18:0/0:0) + cis-Vaccenoyl-CoA => Coenzyme A + PA(18:0/18:1(11Z)); catalysed by 1-acyl-sn-glycerol-3-phosphate acyltransferase delta (AGPAT4)
4. Transport: PA(18:0/18:1(11Z)) [Mitochondrial Outer Membrane] => PA(18:0/18:1(11Z)) [Mitochondrial Inner Membrane]
5. Cytidine triphosphate + PA(18:0/18:1(11Z)) => CDP-DG(18:0/18:1(11Z)) + Pyrophosphate; catalysed by Phosphatidate cytidylyltransferase 2 (CDS2); EC 2.7.7.41
6. CDP-DG(18:0/18:1(11Z)) + Glycerol 3-phosphate => Cytidine monophosphate + PGP(18:0/18:1(11Z)); catalysed by CDP-diacylglycerol--glycerol-3-phosphate 3-phosphatidyltransferase, mitochondrial (PGS1); EC 2.7.8.5
7. Water + PGP(18:0/18:1(11Z)) => PG(18:0/18:1(11Z)) + Phosphate; catalysed by Protein tyrosine phosphatase, mitochondrial 1 (PTPMT1)
8. CDP-DG(18:2(9Z,12Z)/18:1(9Z)) + PG(18:0/18:1(11Z)) => Cytidine monophosphate + CL(18:0/18:1(11Z)/18:2(9Z,12Z)/18:1(9Z)); catalysed by CRLS1 protein (CRLS1)

Linked pathways:
Glycolysis via Dihydroxyacetone phosphate